# Cardiolipin Biosynthesis CL(15:0/16:0/i-16:0/i-18:0) (SMP0204834)

Organism: Homo sapiens
Category: Metabolic

## Reactions among these elements
1. Dihydroxyacetone phosphate + NADH => Glycerol 3-phosphate + NAD; catalysed by Glycerol-3-phosphate dehydrogenase [NAD(+)], cytoplasmic (GPD1)
2. CDP-DG(15:0/16:0) + Glycerol 3-phosphate => PGP(15:0/16:0) + Cytidine monophosphate; catalysed by CDP-diacylglycerol--glycerol-3-phosphate 3-phosphatidyltransferase, mitochondrial
3. Pentadecanoyl-CoA + Glycerol 3-phosphate => Coenzyme A + LysoPA(15:0/0:0); catalysed by Glycerol-3-phosphate acyltransferase (GPAM), glycerol-3-phosphate acyltransferase

## Proteins
Glycerol-3-phosphate dehydrogenase [NAD(+)], cytoplasmic (GPD1, P21695); 1-Acyl-sn-glycerol-3-phosphate acyltransferase epsilon (AGPAT5, Q9NUQ2); Phosphatidate cytidylyltransferase 2 (CDS2, O95674); CDP-diacylglycerol--glycerol-3-phosphate 3-phosphatidyltransferase, mitochondrial (PGS1, Q32NB8); Phosphatidylglycerophosphatase and protein-tyrosine phosphatase 1 (PTPMT1, Q8WUK0); Cardiolipin synthase (CRLS1, Q9UJA2); Glycerol-3-phosphate acyltransferase

## Genes in the diagram
GPAM

## Metabolites
CDP-DG(15:0/16:0); CDP-DG(i-16:0/i-18:0); Coenzyme A; Cytidine monophosphate; Cytidine triphosphate; Dihydroxyacetone phosphate; Glycerol 3-phosphate; Hydrogen Ion; LysoPA(15:0/0:0); NAD; NADH; PA(15:0/16:0); Pentadecanoyl-CoA; PG(16:0/16:0); PGP(15:0/16:0); Phosphate; Pyrophosphate; Water

## Description
Cardiolipin (CL) is an important component of the inner mitochondrial membrane where it constitutes about 20% of the total lipid composition. It is essential for the optimal function of numerous enzymes that are involved in mitochondrial energy metabolism (Wikipedia). Cardiolipin biosynthesis occurs mainly in the mitochondria, but there also exists an alternative synthesis route for CDP-diacylglycerol that takes place in the endoplasmic reticulum. This second route may supplement this pathway. All membrane-localized enzymes are coloured dark green in the image. First, dihydroxyacetone phosphate (or glycerone phosphate) from glycolysis is used by the cytosolic enzyme glycerol-3-phosphate dehydrogenase [NAD(+)] to synthesize sn-glycerol 3-phosphate. Second, the mitochondrial outer membrane enzyme glycerol-3-phosphate acyltransferase esterifies an acyl-group to the sn-1 position of sn-glycerol 3-phosphate to form 1-acyl-sn-glycerol 3-phosphate (lysophosphatidic acid or LPA). Third, the enzyme 1-acyl-sn-glycerol-3-phosphate acyltransferase converts LPA into phosphatidic acid (PA or 1,2-diacyl-sn-glycerol 3-phosphate) by esterifying an acyl-group to the sn-2 position of the glycerol backbone. PA is then transferred to the inner mitochondrial membrane to continue cardiolipin synthesis. Fourth, magnesium-dependent phosphatidate cytidylyltransferase catalyzes the conversion of PA into CDP-diacylglycerol. Fifth, CDP-diacylglycerol--glycerol-3-phosphate 3-phosphatidyltransferase synthesizes phosphatidylglycerophosphate (PGP). Sixth, phosphatidylglycerophosphatase and protein-tyrosine phosphatase dephosphorylates PGP to form phosphatidylglycerol (PG). Last, cardiolipin synthase catalyzes the synthesis of cardiolipin by transferring a phosphatidyl group from a second CDP-diacylglycerol to PG. It requires a divalent metal cation cofactor.

## References
PMID 16678169, PMID 21173190, PMID 22409430, PMID 18238778, PMID 16460752, PMID 24549054, PMID 7772607, PMID 14702039, PMID 17974005